Inositol phosphate metabolism in Streptococcus macedonicus 679
Subsystem of AGORA2 Streptococcus macedonicus 679, a genome-scale metabolic model of Streptococcus macedonicus 679, version 2.01. It holds 3 reactions and 1 gene.

1. Myo-Inositol 1-Phosphatase, EC 3.1.3.25
   H2O + 1D-myo-inositol 1-phosphate(2-) => myo-inositol + phosphate  (cytosol)
   Genes: SMA679_RS05280

2. Myo-Inositol 3-Phosphatase, EC 3.1.3.25
   H2O + 1D-myo-inositol 3-phosphate(2-) => myo-inositol + phosphate  (cytosol)
   Genes: SMA679_RS05280

3. Myo-Inositol 4-Phosphatase, EC 3.1.3.25
   H2O + 1D-myo-inositol 4-phosphate(2-) => myo-inositol + phosphate  (cytosol)
   Genes: SMA679_RS05280